Organism: Homo sapiens
Category: Metabolite Pathway / Metabolic

## Reactions and transport
1. NADH + Dihydroxyacetone phosphate + Hydrogen Ion => NAD + Glycerol 3-phosphate; catalyst: Glycerol-3-phosphate dehydrogenase [NAD(+)], cytoplasmic (GPD1)
2. Heneicosanoyl-CoA + Glycerol 3-phosphate => Coenzyme A + LPA(21:0/0:0); catalyst: Glycerol-3-phosphate acyltransferase 1, mitochondrial (GPAM)
3. Nonadecanoyl-CoA + LPA(21:0/0:0) => Coenzyme A + PA(21:0/19:0); catalyst: 1-acyl-sn-glycerol-3-phosphate acyltransferase alpha (AGPAT1)
4. Water + PA(21:0/19:0) => DG(21:0/19:0/0:0) + Phosphate; catalyst: Phosphatidate phosphatase LPIN1 (LPIN1)
5. Docosanoyl-CoA + DG(21:0/19:0/0:0) => Coenzyme A + TG(21:0/19:0/22:0); catalyst: Diacylglycerol O-acyltransferase 1 (DGAT1)

## Linked pathways
Glycolysis via Dihydroxyacetone phosphate

## Proteins
Glycerol-3-phosphate acyltransferase 1, mitochondrial (GPAM, Q9HCL2); Glycerol-3-phosphate dehydrogenase [NAD(+)], cytoplasmic (GPD1, P21695); 1-acyl-sn-glycerol-3-phosphate acyltransferase alpha (AGPAT1, Q99943); Diacylglycerol O-acyltransferase 1 (DGAT1, O75907); Phosphatidate phosphatase LPIN1 (LPIN1, Q14693)

## Metabolites
Coenzyme A; DG(21:0/19:0/0:0); Dihydroxyacetone phosphate; Docosanoyl-CoA; Glycerol 3-phosphate; Heneicosanoyl-CoA; Hydrogen Ion; LPA(21:0/0:0); NAD; NADH; Nonadecanoyl-CoA; PA(21:0/19:0); Phosphate; TG(21:0/19:0/22:0); Water

## Summary
A triglyceride (TG, triacylglycerol, TAG, or triacylglyceride) is an ester derived from glycerol and three fatty acids. Triglycerides are the main constituents of body fat in humans and other animals, as well as vegetable fat. They are also present in the blood to enable the bidirectional transference of adipose fat and blood glucose from the liver, and are a major component of human skin oils. (Wikipedia) De novo biosynthesis of triglycerides is also known as the phosphatidic acid pathway, and it is mainly associated with the liver and adipose tissue. All membrane-localized enzymes are coloured dark green in the image. First, dihydroxyacetone phosphate (or glycerone phosphate) from glycolysis is used by the cytosolic enzyme glycerol-3-phosphate dehydrogenase [NAD(+)] to synthesize sn-glycerol 3-phosphate. Second, the mitochondrial outer membrane enzyme glycerol-3-phosphate acyltransferase esterifies an acyl-group to the sn-1 position of sn-glycerol 3-phosphate to form 1-acyl-sn-glycerol 3-phosphate (lysophosphatidic acid or LPA). The next three steps are localized to the endoplasmic reticulum membrane. The enzyme 1-acyl-sn-glycerol-3-phosphate acyltransferase converts LPA into phosphatidic acid (1,2-diacyl-sn-glycerol 3-phosphate) by esterifying an acyl-group to the sn-2 position of the glycerol backbone. Next, magnesium-dependent phosphatidate phosphatase catalyzes the conversion of phosphatidic acid into diacylglycerol. Last, the enzyme diacylglycerol O-acyltransferase synthesizes triacylglycerol from diacylglycerol and a fatty acyl-CoA.

## References
PMID 18238778, PMID 21873652, PMID 16214399, PMID 8944226, PMID 24549054, PMID 7772607, PMID 14702039, PMID 17974005

Pathway: De Novo Triacylglycerol Biosynthesis TG(21:0/19:0/22:0) (SMP0026464, PW027339)